A KEGG organism pathway
Organism: Methylobacterium sp. 4-46 (Prokaryotes > Bacteria > Alphaproteobacteria > Methylobacterium) (part 7 of 9)
Derived from the reference map by orthology, which does not show that the pathway is active here.

[Further reactions]
  D-Glutamate <=> D-Glutamine. D-Glutamine + H2O <=> D-Glutamate + Ammonia (R01579, EC 3.5.1.2, 3.5.1.38). Catalysed by glutaminase: M446_4570; glutamin-(asparagin-)ase: M446_5042; phosphoribosylformylglycinamidine synthase subunit PurQ / glutaminase: M446_0421.
  (3S)-Citramalyl-CoA <=> (S)-2-Methylmalate. Succinyl-CoA + (S)-2-Methylmalate <=> Succinate + (3S)-Citramalyl-CoA (R03154, EC 2.8.3.22). Catalysed by itaconate CoA-transferase: M446_5231.
  Succinate semialdehyde <=> 2,4-Dihydroxyhept-2-enedioate. Succinate semialdehyde + Pyruvate <=> 2,4-Dihydroxyhept-2-enedioate (R01647, EC 4.1.2.52). Catalysed by 4-hydroxy-2-oxoheptanedioate aldolase: M446_4880, M446_6205.
  4-Hydroxybutanoic acid <=> Succinate semialdehyde. 4-Hydroxybutanoic acid + NAD+ <=> Succinate semialdehyde + NADH + H+ (R01644, EC 1.1.1.61). Catalysed by 4-hydroxybutyrate dehydrogenase: M446_3465.
  2-Hydroxy-6-oxoocta-2,4,7-trienoate <=> 3-Vinylcatechol. 3-Vinylcatechol + Oxygen <=> 2-Hydroxy-6-oxoocta-2,4,7-trienoate (R05404, EC 1.13.11.2). Catalysed by catechol 2,3-dioxygenase: M446_4513.
  2-Methylpropanoyl-CoA <=> 2-Methylprop-2-enoyl-CoA. 2-Methylpropanoyl-CoA + Acceptor <=> 2-Methylprop-2-enoyl-CoA + Reduced acceptor (R02661, EC 1.3.8.1, 1.3.8.7). Catalysed by butyryl-CoA dehydrogenase: M446_3936; acyl-CoA dehydrogenase: M446_3403, M446_3408, M446_4773, M446_5230.
  2-Methylprop-2-enoyl-CoA <=> (S)-3-Hydroxyisobutyryl-CoA. 2-Methylprop-2-enoyl-CoA + H2O <=> (S)-3-Hydroxyisobutyryl-CoA (R04224, EC 4.2.1.17). Catalysed by enoyl-CoA hydratase: M446_4606; 3-hydroxyacyl-CoA dehydrogenase / enoyl-CoA hydratase / 3-hydroxybutyryl-CoA epimerase: M446_3281.
  (S)-3-Hydroxyisobutyrate <=> (S)-Methylmalonate semialdehyde. (S)-3-Hydroxyisobutyrate + NAD+ <=> (S)-Methylmalonate semialdehyde + NADH + H+ (R05066, EC 1.1.1.31). Catalysed by 3-hydroxyisobutyrate dehydrogenase: M446_2479.
  (S)-Methylmalonate semialdehyde <=> Propanoyl-CoA. (S)-Methylmalonate semialdehyde + CoA + NAD+ <=> Propanoyl-CoA + CO2 + NADH + H+ (R00935, EC 1.2.1.27). Catalysed by malonate-semialdehyde dehydrogenase (acetylating) / methylmalonate-semialdehyde dehydrogenase: M446_1138, M446_2475.
  (S)-Methylmalonate semialdehyde <=> L-3-Aminoisobutanoate. L-Alanine + (S)-Methylmalonate semialdehyde <=> Pyruvate + L-3-Aminoisobutanoate (R04187, EC 2.6.1.18). Catalysed by beta-alanine--pyruvate transaminase: M446_0765, M446_3237, M446_3868.
  D-Phenylalanine <=> Phenylpyruvate. D-Phenylalanine + H2O + Quinone <=> Phenylpyruvate + Ammonia + Hydroquinone (R01374, EC 1.4.5.1). Catalysed by D-amino-acid dehydrogenase: M446_2122, M446_3636.
  D-Phenylalanine <=> Phenylpyruvate. D-Phenylalanine + 2-Oxoglutarate <=> Phenylpyruvate + D-Glutamate (R01582, EC 2.6.1.21). Catalysed by D-alanine transaminase: M446_6843.
  2-Phenylacetamide <=> Phenylacetic acid. 2-Phenylacetamide + H2O <=> Phenylacetic acid + Ammonia (R02540, EC 3.5.1.4). Catalysed by amidase: M446_0555, M446_0600, M446_1681.
  3-Fumarylpyruvate <=> Fumarate + Pyruvate. 3-Fumarylpyruvate + H2O <=> Fumarate + Pyruvate (R01085, EC 3.7.1.20). Catalysed by fumarylpyruvate hydrolase: M446_5002, M446_5203.
  L-Phenylalanine <=> Phenethylamine. L-Phenylalanine <=> Phenethylamine + CO2 (R00699, EC 4.1.1.28). Catalysed by aromatic-L-amino-acid/L-tryptophan decarboxylase: M446_1957.
  L-Tyrosine + 3,4-Dihydroxy-L-phenylalanine <=> Dopaquinone. 3,4-Dihydroxy-L-phenylalanine + L-Tyrosine + Oxygen <=> Dopaquinone + 3,4-Dihydroxy-L-phenylalanine + H2O (R02078, EC 1.14.18.1). Catalysed by tyrosinase: M446_5336.
  Feruloyl-CoA <=> 4-Hydroxy-3-methoxyphenyl-beta-hydroxypropanoyl-CoA. Feruloyl-CoA + H2O <=> 4-Hydroxy-3-methoxyphenyl-beta-hydroxypropanoyl-CoA (R05772, EC 4.1.2.61). Catalysed by feruloyl-CoA hydratase/lyase: M446_3478.
  4-Hydroxy-3-methoxyphenyl-beta-hydroxypropanoyl-CoA <=> 4-Hydroxy-3-methoxy-benzaldehyde. 4-Hydroxy-3-methoxyphenyl-beta-hydroxypropanoyl-CoA <=> 4-Hydroxy-3-methoxy-benzaldehyde + Acetyl-CoA (R05773, EC 4.1.2.61). Catalysed by feruloyl-CoA hydratase/lyase: M446_3478.
  Itaconate <=> Itaconyl-CoA. ATP + Itaconate + CoA <=> ADP + Orthophosphate + Itaconyl-CoA (R02404, EC 6.2.1.5). Catalysed by succinyl-CoA synthetase alpha subunit: M446_2163; succinyl-CoA synthetase beta subunit: M446_2162.
  Itaconate <=> Itaconyl-CoA. Succinyl-CoA + Itaconate <=> Succinate + Itaconyl-CoA (R02407, EC 2.8.3.-). Catalysed by itaconate CoA-transferase: M446_5231.
  D-Fructose 6-phosphate <=> D-Fructose 1,6-bisphosphate. Diphosphate + D-Fructose 6-phosphate <=> Orthophosphate + D-Fructose 1,6-bisphosphate (R00764, EC 2.7.1.90). Catalysed by diphosphate-dependent phosphofructokinase: M446_1760.
  GTP <=> GMP. GTP + H2O <=> GMP + Diphosphate (R00426, EC 3.6.1.9). Catalysed by nucleoside triphosphate diphosphatase: M446_5947.
  GTP <=> Guanosine 3'-diphosphate 5'-triphosphate. ATP + GTP <=> AMP + Guanosine 3'-diphosphate 5'-triphosphate (R00429, EC 2.7.6.5). Catalysed by GTP diphosphokinase / guanosine-3',5'-bis(diphosphate) 3'-diphosphatase: M446_0031.
  Guanosine 3'-diphosphate 5'-triphosphate <=> Guanosine 3',5'-bis(diphosphate). Guanosine 3'-diphosphate 5'-triphosphate + H2O <=> Guanosine 3',5'-bis(diphosphate) + Orthophosphate (R03409, EC 3.6.1.11, 3.6.1.40). Catalysed by exopolyphosphatase / guanosine-5'-triphosphate,3'-diphosphate pyrophosphatase: M446_0659, M446_5159.
  Guanosine 3',5'-bis(diphosphate) <=> GDP. Guanosine 3',5'-bis(diphosphate) + H2O <=> GDP + Diphosphate (R00336, EC 3.1.7.2). Catalysed by GTP diphosphokinase / guanosine-3',5'-bis(diphosphate) 3'-diphosphatase: M446_0031.
  GDP <=> GTP. GTP + Pyruvate <=> GDP + Phosphoenolpyruvate (R00430, EC 2.7.1.40). Catalysed by pyruvate kinase: M446_5207, M446_6176, M446_6782.
  GTP <=> 3',5'-Cyclic GMP. GTP <=> 3',5'-Cyclic GMP + Diphosphate (R00434, EC 4.6.1.1). Catalysed by adenylate cyclase: M446_0527, M446_0533, M446_0534, M446_0921, M446_1135, M446_1528, M446_2293, M446_2796, M446_2803, M446_2813, M446_3613, M446_4423, M446_5293, M446_6425, M446_6439, M446_6772, M446_6815.
  Guanine <=> GMP. GMP + Diphosphate <=> Guanine + 5-Phospho-alpha-D-ribose 1-diphosphate (R01229, EC 2.4.2.22, 2.4.2.8). Catalysed by hypoxanthine phosphoribosyltransferase: M446_2197; xanthine phosphoribosyltransferase: M446_6953.
  Xanthine <=> Xanthosine 5'-phosphate. Xanthosine 5'-phosphate + Diphosphate <=> Xanthine + 5-Phospho-alpha-D-ribose 1-diphosphate (R02142, EC 2.4.2.22, 2.4.2.8). Catalysed by hypoxanthine phosphoribosyltransferase: M446_2197; xanthine phosphoribosyltransferase: M446_6953.
  Xanthosine 5'-phosphate <=> Xanthosine. Xanthosine 5'-phosphate + H2O <=> Xanthosine + Orthophosphate (R02719, EC 3.1.3.5). Catalysed by 5'/3'-nucleotidase: M446_6576; 5'-nucleotidase / UDP-sugar diphosphatase: M446_2582.
  Xanthosine <=> Xanthine. Xanthosine + Orthophosphate <=> Xanthine + alpha-D-Ribose 1-phosphate (R02297, EC 2.4.2.1). Catalysed by purine-nucleoside phosphorylase: M446_1622.
  dGTP <=> dGMP. dGTP + H2O <=> dGMP + Diphosphate (R01855, EC 3.6.1.-). Catalysed by XTP/dITP diphosphohydrolase: M446_4254.
  dGTP <=> Deoxyguanosine. dGTP + H2O <=> Deoxyguanosine + Triphosphate (R01856, EC 3.1.5.1). Catalysed by dGTPase: M446_2467.
  Deoxyguanosine <=> dGMP. dGMP + H2O <=> Deoxyguanosine + Orthophosphate (R01968, EC 3.1.3.5, 3.1.3.89). Catalysed by 5'/3'-nucleotidase: M446_6576; 5'-nucleotidase: M446_6186; 5'-nucleotidase / UDP-sugar diphosphatase: M446_2582.
  Deoxyguanosine <=> Guanine. Deoxyguanosine + Orthophosphate <=> Guanine + 2-Deoxy-D-ribose 1-phosphate (R01969, EC 2.4.2.1). Catalysed by purine-nucleoside phosphorylase: M446_1622.
  Dihydrofolate <=> Folate. Dihydrofolate + NAD+ <=> Folate + NADH + H+ (R02235, EC 1.5.1.3). Catalysed by dihydrofolate reductase: M446_1090.
  Folate <=> Tetrahydrofolate. Tetrahydrofolate + 2 NAD+ <=> Folate + 2 NADH + 2 H+ (R00937, EC 1.5.1.3). Catalysed by dihydrofolate reductase: M446_1090.
  Folinic acid <=> 5,10-Methenyltetrahydrofolate. ATP + Folinic acid + H+ <=> ADP + Orthophosphate + 5,10-Methenyltetrahydrofolate (R02301, EC 6.3.3.2). Catalysed by 5-formyltetrahydrofolate cyclo-ligase: M446_1294, M446_2902, M446_3072.
  Tetrahydrofolate <=> 10-Formyltetrahydrofolate. L-Methionyl-tRNA + 10-Formyltetrahydrofolate <=> Tetrahydrofolate + N-Formylmethionyl-tRNA (R03940, EC 2.1.2.9). Catalysed by methionyl-tRNA formyltransferase: M446_0319, M446_2572, M446_4239, M446_5456.
  Tetrahydrofolate <=> 5,10-Methenyltetrahydrofolate. 5'-Phosphoribosylglycinamide + 5,10-Methenyltetrahydrofolate + H2O <=> 5'-Phosphoribosyl-N-formylglycinamide + Tetrahydrofolate (R04326, EC 2.1.2.2). Catalysed by phosphoribosylglycinamide formyltransferase 1: M446_5165.
  Folate <=> Tetrahydrofolate. Tetrahydrofolate + 2 NADP+ <=> Folate + 2 NADPH + 2 H+ (R00940, EC 1.5.1.3). Catalysed by dihydrofolate reductase: M446_1090.
  Dihydrofolate <=> Folate. Dihydrofolate + NADP+ <=> Folate + NADPH + H+ (R02236, EC 1.5.1.3). Catalysed by dihydrofolate reductase: M446_1090.
  L-Methionine <=> Methanethiol. O-Acetyl-L-homoserine + Methanethiol <=> L-Methionine + Acetate (R00651, EC 2.5.1.49). Catalysed by O-acetylhomoserine (thiol)-lyase: M446_2633, M446_2635, M446_4319.
  Methanethiol <=> Hydrogen sulfide. Methanethiol + Oxygen + H2O <=> Hydrogen sulfide + Formaldehyde + Hydrogen peroxide (R01851, EC 1.8.3.4). Catalysed by methanethiol oxidase: M446_1126.
  Thiosulfate <=> Sulfite. Thiosulfate + Cyanide ion <=> Sulfite + Thiocyanate (R01931, EC 2.8.1.1). Catalysed by thiosulfate/3-mercaptopyruvate sulfurtransferase: M446_5874.
  Sulfite <=> Sulfate. Sulfite + H2O + 2 Ferricytochrome c <=> Sulfate + 2 Ferrocytochrome c + 2 H+ (R00528, EC 1.8.2.1). Catalysed by sulfite dehydrogenase (cytochrome) subunit B: M446_6452; sulfite dehydrogenase (cytochrome) subunit A: M446_6453.
  AMP <=> Adenine. AMP + H2O <=> Adenine + D-Ribose 5-phosphate (R00182, EC 3.2.2.4). Catalysed by AMP nucleosidase: M446_4233.
  Adenosine <=> Adenine. Adenosine + Orthophosphate <=> Adenine + alpha-D-Ribose 1-phosphate (R01561, EC 2.4.2.1). Catalysed by purine-nucleoside phosphorylase: M446_1622; purine-nucleoside/S-methyl-5'-thioadenosine phosphorylase / adenosine deaminase: M446_3291.
  AMP <=> Adenine. AMP + Diphosphate <=> Adenine + 5-Phospho-alpha-D-ribose 1-diphosphate (R00190, EC 2.4.2.7). Catalysed by adenine phosphoribosyltransferase: M446_6008.
  ATP <=> AMP. ATP + H2O <=> AMP + Diphosphate (R00087, EC 3.6.1.9). Catalysed by nucleoside triphosphate diphosphatase: M446_5947.
  ATP <=> 3',5'-Cyclic AMP. ATP <=> 3',5'-Cyclic AMP + Diphosphate (R00089, EC 4.6.1.1). Catalysed by adenylate cyclase: M446_0527, M446_0533, M446_0534, M446_0921, M446_1135, M446_1528, M446_2293, M446_2796, M446_2803, M446_2813, M446_3613, M446_4423, M446_5293, M446_6425, M446_6439, M446_6772, M446_6815.
  3',5'-Cyclic AMP <=> AMP. 3',5'-Cyclic AMP + H2O <=> AMP (R00191, EC 3.1.4.53). Catalysed by 3',5'-cyclic-AMP phosphodiesterase: M446_6665.
  dATP <=> dADP. dATP + Pyruvate <=> dADP + Phosphoenolpyruvate (R01138, EC 2.7.1.40). Catalysed by pyruvate kinase: M446_5207, M446_6176, M446_6782.
  dADP <=> dAMP. ATP + dAMP <=> ADP + dADP (R01547, EC 2.7.4.3). Catalysed by adenylate kinase: M446_0332, M446_0783.
  dAMP <=> Deoxyadenosine. dAMP + H2O <=> Deoxyadenosine + Orthophosphate (R02088, EC 3.1.3.5, 3.1.3.89). Catalysed by 5'/3'-nucleotidase: M446_6576; 5'-nucleotidase: M446_6186; 5'-nucleotidase / UDP-sugar diphosphatase: M446_2582.
  Deoxyadenosine <=> Adenine. Deoxyadenosine + Orthophosphate <=> Adenine + 2-Deoxy-D-ribose 1-phosphate (R02557, EC 2.4.2.1). Catalysed by purine-nucleoside phosphorylase: M446_1622.
  Methanesulfonic acid <=> Sulfite. Methanesulfonic acid + Reduced FMN + Oxygen <=> FMN + Sulfite + H2O + Formaldehyde (R10206, EC 1.14.14.34, 1.14.14.5). Catalysed by FMN reductase: M446_2180, M446_5131; alkanesulfonate monooxygenase: M446_1594, M446_5022.
  Methanethiol <=> Dimethyl sulfide. S-Adenosyl-L-methionine + Methanethiol <=> S-Adenosyl-L-homocysteine + Dimethyl sulfide (R11546, EC 2.1.1.334). Catalysed by methanethiol S-methyltransferase: M446_6423.
  L-Methionine <=> Methanethiol. L-Methionine + H2O <=> Methanethiol + Ammonia + 2-Oxobutanoate (R00654, EC 4.4.1.11). Catalysed by methionine-gamma-lyase: M446_0251.
  Cob(I)yrinate a,c diamide <=> Adenosyl cobyrinate a,c diamide. Cob(I)yrinate a,c diamide + ATP <=> Adenosyl cobyrinate a,c diamide + Triphosphate (R05220, EC 2.5.1.17). Catalysed by cob(I)alamin adenosyltransferase: M446_2008; cob(I)alamin adenosyltransferase: M446_2429.
  Phytyl diphosphate <=> Geranylgeranyl diphosphate. Geranylgeranyl diphosphate + 3 H+ + 3 NADPH <=> Phytyl diphosphate + 3 NADP+ (R02063, EC 1.3.1.83). Catalysed by geranylgeranyl diphosphate/geranylgeranyl-bacteriochlorophyllide a reductase: M446_3712.
  1-(5'-Phosphoribosyl)-5-amino-4-imidazolecarboxamide <=> 5-Amino-4-imidazolecarboxyamide. 1-(5'-Phosphoribosyl)-5-amino-4-imidazolecarboxamide + Diphosphate <=> 5-Amino-4-imidazolecarboxyamide + 5-Phospho-alpha-D-ribose 1-diphosphate (R04378, EC 2.4.2.7). Catalysed by adenine phosphoribosyltransferase: M446_6008.
  Hypoxanthine <=> Adenine. Adenine + H2O <=> Hypoxanthine + Ammonia (R01244, EC 3.5.4.2). Catalysed by adenine deaminase: M446_2226.
  Hypoxanthine <=> Deoxyinosine. Deoxyinosine + Orthophosphate <=> Hypoxanthine + 2-Deoxy-D-ribose 1-phosphate (R02748, EC 2.4.2.1). Catalysed by purine-nucleoside phosphorylase: M446_1622.
  IMP <=> Hypoxanthine. IMP + Diphosphate <=> Hypoxanthine + 5-Phospho-alpha-D-ribose 1-diphosphate (R01132, EC 2.4.2.8). Catalysed by hypoxanthine phosphoribosyltransferase: M446_2197.
  all-trans-Neurosporene <=> Chloroxanthin. all-trans-Neurosporene + H2O <=> Chloroxanthin (R07532, EC 4.2.1.131). Catalysed by carotenoid 1,2-hydratase: M446_3692.
  Chloroxanthin <=> 3,4-Dihydrospheroidene. Chloroxanthin + S-Adenosyl-L-methionine <=> 3,4-Dihydrospheroidene + S-Adenosyl-L-homocysteine (R07533, EC 2.1.1.210). Catalysed by demethylspheroidene O-methyltransferase: M446_3695.
  Chloroxanthin <=> Demethylspheroidene (R07534, EC 1.3.99.27). Catalysed by 1-hydroxycarotenoid 3,4-desaturase: M446_3693.
  Demethylspheroidene <=> Spheroidene. Demethylspheroidene + S-Adenosyl-L-methionine <=> Spheroidene + S-Adenosyl-L-homocysteine (R07535, EC 2.1.1.210). Catalysed by demethylspheroidene O-methyltransferase: M446_3695.
  Spheroidene <=> Hydroxyspheroidene. Spheroidene + H2O <=> Hydroxyspheroidene (R07536, EC 4.2.1.131). Catalysed by carotenoid 1,2-hydratase: M446_3692.
  Spheroidenone <=> Hydroxyspheroidenone. Spheroidenone + H2O <=> Hydroxyspheroidenone (R07539, EC 4.2.1.131). Catalysed by carotenoid 1,2-hydratase: M446_3692.
  Dimethylallyl diphosphate <=> tRNA containing 6-isopentenyladenosine. Dimethylallyl diphosphate + tRNA adenine <=> Diphosphate + tRNA containing 6-isopentenyladenosine (R01122, EC 2.5.1.75). Catalysed by tRNA dimethylallyltransferase: M446_6189.
  D-Fructose <=> D-Fructose 6-phosphate. ATP + D-Fructose <=> ADP + D-Fructose 6-phosphate (R00760, EC 2.7.1.4). Catalysed by fructokinase: M446_2296, M446_3429, M446_3525.
  D-Fructose 1-phosphate <=> Glycerone phosphate. D-Fructose 1-phosphate <=> Glycerone phosphate + D-Glyceraldehyde (R02568, EC 4.1.2.13). Catalysed by fructose-bisphosphate aldolase, class II: M446_6004.
  D-Mannose <=> D-Mannose 6-phosphate. Protein N(pi)-phospho-L-histidine + D-Mannose <=> Protein histidine + D-Mannose 6-phosphate (R02630, EC 2.7.1.191). Catalysed by mannose PTS system EIIA component: M446_0228.
  alpha-D-Glucose <=> beta-D-Glucose (R01602, EC 5.1.3.3). Catalysed by aldose 1-epimerase: M446_4631.
  beta-D-Glucose <=> beta-D-Glucose 6-phosphate. ATP + beta-D-Glucose <=> ADP + beta-D-Glucose 6-phosphate (R01600, EC 2.7.1.2). Catalysed by glucokinase: M446_3296.
  alpha-D-Glucose 6-phosphate <=> alpha-D-Glucose. Protein N(pi)-phospho-L-histidine + D-Glucose <=> Protein histidine + alpha-D-Glucose 6-phosphate (R02738, EC 2.7.1.199). Catalysed by sugar PTS system EIIA component: M446_3431.
  CTP <=> CMP. CTP + H2O <=> CMP + Diphosphate (R00515, EC 3.6.1.9, 3.6.1.-). Catalysed by nucleoside triphosphate diphosphatase: M446_5947; nucleoside triphosphate pyrophosphatase: M446_1036, M446_4312.
  CMP <=> Cytidine. CMP + H2O <=> Cytidine + Orthophosphate (R00511, EC 3.1.3.5). Catalysed by 5'/3'-nucleotidase: M446_6576; 5'-nucleotidase / UDP-sugar diphosphatase: M446_2582.
  Cytidine <=> Uridine. Cytidine + H2O <=> Uridine + Ammonia (R01878, EC 3.5.4.5). Catalysed by cytidine deaminase: M446_1621.
  Uracil <=> Cytosine. Cytosine + H2O <=> Uracil + Ammonia (R00974, EC 3.5.4.1). Catalysed by cytosine/creatinine deaminase: M446_0933, M446_3603.
  Uracil <=> Pseudouridine 5'-phosphate. Uracil + D-Ribose 5-phosphate <=> Pseudouridine 5'-phosphate + H2O (R01055, EC 4.2.1.70). Catalysed by pseudouridylate synthase: M446_1663.
  CDP <=> CMP. ATP + CMP <=> ADP + CDP (R00512, EC 2.7.4.25). Catalysed by CMP/dCMP kinase: M446_6548.
  dCTP <=> dUTP. dCTP + H2O <=> dUTP + Ammonia (R02325, EC 3.5.4.13). Catalysed by dCTP deaminase: M446_6539.
  dUDP <=> dUMP. ATP + dUMP <=> ADP + dUDP (R02098, EC 2.7.4.9). Catalysed by dTMP kinase: M446_6278.
  L-Lysine <=> (3S)-3,6-Diaminohexanoate (R00461, EC 5.4.3.2). Catalysed by lysine 2,3-aminomutase: M446_0377.
  (S)-5-Amino-3-oxohexanoic acid <=> L-3-Aminobutyryl-CoA. (S)-5-Amino-3-oxohexanoic acid + Acetyl-CoA <=> L-3-Aminobutyryl-CoA + Acetoacetate (R10564, EC 2.3.1.247). Catalysed by 3-keto-5-aminohexanoate cleavage enzyme: M446_2423.
  D-Lysine <=> 6-Amino-2-oxohexanoate. D-Lysine + 2-Oxo acid <=> 6-Amino-2-oxohexanoate + D-Amino acid (R02851, EC 2.6.1.21). Catalysed by D-alanine transaminase: M446_6843.
  L-Serine <=> 5,10-Methylenetetrahydromethanopterin. L-Serine + 5,6,7,8-Tetrahydromethanopterin <=> 5,10-Methylenetetrahydromethanopterin + Glycine + H2O (R09099, EC 2.1.2.1). Catalysed by glycine hydroxymethyltransferase: M446_3104, M446_5373.
  D-Glycerate <=> 2-Hydroxy-3-oxopropanoate. D-Glycerate + NAD+ <=> 2-Hydroxy-3-oxopropanoate + NADH + H+ (R01745, EC 1.1.1.60). Catalysed by 2-hydroxy-3-oxopropionate reductase: M446_0565, M446_3126, M446_6206.
  D-Glycerate <=> 2-Hydroxy-3-oxopropanoate. D-Glycerate + NADP+ <=> 2-Hydroxy-3-oxopropanoate + NADPH + H+ (R01747, EC 1.1.1.60). Catalysed by 2-hydroxy-3-oxopropionate reductase: M446_0565, M446_3126, M446_6206.
  N-Acetyl-D-glucosamine <=> N-Acetyl-alpha-D-glucosamine 1-phosphate. N-Acetyl-D-glucosamine + ATP <=> N-Acetyl-alpha-D-glucosamine 1-phosphate + ADP (R08968, EC 2.7.1.162, 2.7.1.-). Catalysed by N-acetylmuramate 1-kinase: M446_0493.
  Chitobiose <=> N-Acetyl-D-glucosamine. Chitobiose + H2O <=> 2 N-Acetyl-D-glucosamine (R00022, EC 3.2.1.52). Catalysed by beta-N-acetylhexosaminidase: M446_2482.
  Uroporphyrinogen I <=> Coproporphyrinogen I. Uroporphyrinogen I <=> Coproporphyrinogen I + 4 CO2 (R04972, EC 4.1.1.37). Catalysed by uroporphyrinogen decarboxylase: M446_1039.
  Protoporphyrin <=> Magnesium protoporphyrin. ATP + Protoporphyrin + Magnesium cation + H2O <=> ADP + Orthophosphate + Magnesium protoporphyrin + 2 H+ (R03877, EC 6.6.1.1). Catalysed by magnesium chelatase subunit H: M446_3720; magnesium chelatase subunit D: M446_3732; magnesium chelatase subunit I: M446_3731.
  Magnesium protoporphyrin <=> Magnesium protoporphyrin monomethyl ester. S-Adenosyl-L-methionine + Magnesium protoporphyrin <=> S-Adenosyl-L-homocysteine + Magnesium protoporphyrin monomethyl ester (R04237, EC 2.1.1.11). Catalysed by magnesium-protoporphyrin O-methyltransferase: M446_3722.
  Links NADPH + Magnesium protoporphyrin monomethyl ester and NADP+ + Divinylprotochlorophyllide. Magnesium protoporphyrin monomethyl ester + 3 NADPH + 3 H+ + 3 Oxygen <=> Divinylprotochlorophyllide + 3 NADP+ + 5 H2O (R10068, EC 1.14.13.81). Catalysed by magnesium-protoporphyrin IX monomethyl ester (oxidative) cyclase: M446_3728.
  Divinylprotochlorophyllide <=> Protochlorophyllide. Divinylprotochlorophyllide + 2 H+ <=> Protochlorophyllide (R06271). Catalysed by divinyl protochlorophyllide a 8-vinyl-reductase: M446_3584.
  Chlorophyllide <=> Chlorophyll a. Chlorophyllide + Phytyl diphosphate <=> Chlorophyll a + Diphosphate (R06284, EC 2.5.1.62). Catalysed by chlorophyll/bacteriochlorophyll a synthase: M446_3714.
  Protochlorophyllide <=> Chlorophyllide. Chlorophyllide + Oxidized ferredoxin + 2 ADP + 2 Orthophosphate <=> Protochlorophyllide + Reduced ferredoxin + 2 ATP + 2 H2O (R06282, EC 1.3.7.7). Catalysed by light-independent protochlorophyllide reductase subunit L: M446_3721; light-independent protochlorophyllide reductase subunit N: M446_3718; light-independent protochlorophyllide reductase subunit B: M446_3719.
  Divinylprotochlorophyllide <=> Protochlorophyllide. Divinylprotochlorophyllide + NADPH + H+ <=> Protochlorophyllide + NADP+ (R06896, EC 1.3.1.75). Catalysed by divinyl chlorophyllide a 8-vinyl-reductase: M446_3136.
  Heme <=> Heme O. Heme + H2O + trans,trans-Farnesyl diphosphate <=> Heme O + Diphosphate (R07411, EC 2.5.1.141). Catalysed by heme o synthase: M446_2347.
  Heme O <=> Heme A. Heme O + H2O + 2 Acceptor <=> Heme A + 2 Reduced acceptor (R07412, EC 1.17.99.9). Catalysed by heme a synthase: M446_5367.
  Hydroxyproline <=> L-1-Pyrroline-3-hydroxy-5-carboxylate. Hydroxyproline + NAD+ <=> L-1-Pyrroline-3-hydroxy-5-carboxylate + NADH + H+ (R03291, EC 1.5.1.2). Catalysed by pyrroline-5-carboxylate reductase: M446_0881.
  Hydroxyproline <=> L-1-Pyrroline-3-hydroxy-5-carboxylate. Hydroxyproline + NADP+ <=> L-1-Pyrroline-3-hydroxy-5-carboxylate + NADPH + H+ (R03293, EC 1.5.1.2). Catalysed by pyrroline-5-carboxylate reductase: M446_0881.
  L-Proline <=> D-Proline (R01255, EC 5.1.1.4). Catalysed by proline racemase: M446_3837.
  alpha-D-Ribose 1-phosphate <=> D-Ribose 5-phosphate (R01057, EC 5.4.2.2, 5.4.2.7). Catalysed by phosphoglucomutase: M446_4649; phosphopentomutase: M446_4521; phosphomannomutase / phosphoglucomutase: M446_5187.
  UMP <=> UTP. UTP + H2O <=> UMP + Diphosphate (R00662, EC 3.6.1.9, 3.6.1.-). Catalysed by nucleoside triphosphate diphosphatase: M446_5947; nucleoside triphosphate pyrophosphatase: M446_1036, M446_4312.
  UMP <=> Uridine. UMP + H2O <=> Uridine + Orthophosphate (R00963, EC 3.1.3.5). Catalysed by 5'/3'-nucleotidase: M446_6576; 5'-nucleotidase / UDP-sugar diphosphatase: M446_2582.
  UMP <=> Uracil. UMP + Diphosphate <=> Uracil + 5-Phospho-alpha-D-ribose 1-diphosphate (R00966, EC 2.4.2.9). Catalysed by uracil phosphoribosyltransferase: M446_2002.
  Riboflavin <=> FMN. FMN + H2O <=> Riboflavin + Orthophosphate (R00548, EC 3.1.3.2). Catalysed by acid phosphatase (class A): M446_2550.
  Thiamin diphosphate <=> Thiamin triphosphate. Thiamin diphosphate + ADP <=> Thiamin triphosphate + AMP (R11319, EC 2.7.4.3). Catalysed by adenylate kinase: M446_0332, M446_0783.
  Inositol 1-phosphate <=> myo-Inositol. Inositol 1-phosphate + H2O <=> myo-Inositol + Orthophosphate (R01185, EC 3.1.3.25). Catalysed by myo-inositol-1(or 4)-monophosphatase: M446_2248, M446_2557, M446_6007.
  1-Phosphatidyl-D-myo-inositol <=> Phosphatidyl-myo-inositol monomannoside. GDP-D-mannose + 1-Phosphatidyl-D-myo-inositol <=> GDP + Phosphatidyl-myo-inositol monomannoside (R12038, EC 2.4.1.345). Catalysed by phosphatidyl-myo-inositol alpha-mannosyltransferase: M446_4034.
  Menaquinone <=> Menaquinol. Menaquinone + H+ + NADH <=> Menaquinol + NAD+ (R02964, EC 1.6.5.2). Catalysed by NAD(P)H dehydrogenase (quinone): M446_2368; NAD(P)H dehydrogenase (quinone): M446_0617.
  4-Hydroxybenzoate <=> 4-Hydroxybenzaldehyde. 4-Hydroxybenzaldehyde + NAD+ + H2O <=> 4-Hydroxybenzoate + NADH + H+ (R01293, EC 1.2.1.28). Catalysed by benzaldehyde dehydrogenase (NAD): M446_3479.
  4-Hydroxybenzoate <=> 3,4-Dihydroxybenzoate. 4-Hydroxybenzoate + Oxygen + NADPH + H+ <=> 3,4-Dihydroxybenzoate + NADP+ + H2O (R01298, EC 1.14.13.2). Catalysed by p-hydroxybenzoate 3-monooxygenase: M446_6220.
  2-Polyprenyl-6-methoxyphenol <=> 2-Polyprenyl-6-methoxy-1,4-benzoquinone. 2-Polyprenyl-6-methoxyphenol + Oxygen <=> 2-Polyprenyl-6-methoxy-1,4-benzoquinone + H2O (R08773, EC 1.14.13.-). Catalysed by 2-octaprenyl-6-methoxyphenol hydroxylase: M446_3229, M446_5501.
  2-Polyprenyl-6-methoxy-1,4-benzoquinone <=> 2-Polyprenyl-3-methyl-6-methoxy-1,4-benzoquinone. 2-Polyprenyl-6-methoxy-1,4-benzoquinone + S-Adenosyl-L-methionine <=> 2-Polyprenyl-3-methyl-6-methoxy-1,4-benzoquinone + S-Adenosyl-L-homocysteine (R08774). Catalysed by demethylmenaquinone methyltransferase / 2-methoxy-6-polyprenyl-1,4-benzoquinol methylase: M446_6252.
  Links Ubiquinol and Ubiquinone. 2 Ubiquinol + Oxygen + 4 H+ <=> 2 Ubiquinone + 2 H2O + 4 H+ (R11325, EC 7.1.1.7). Catalysed by cytochrome bd ubiquinol oxidase subunit I: M446_1250, M446_4323; cytochrome bd ubiquinol oxidase subunit II: M446_1251, M446_4324.
  Links Ubiquinol and Ubiquinone. 2 Ubiquinol + Oxygen + 8 H+ <=> 2 Ubiquinone + 2 H2O + 8 H+ (R11335, EC 7.1.1.3). Catalysed by cytochrome o ubiquinol oxidase subunit II: M446_5735; cytochrome o ubiquinol oxidase subunit I: M446_5734.
  meso-2,6-Diaminoheptanedioate <=> UDP-N-acetylmuramoyl-L-alanyl-gamma-D-glutamyl-meso-2,6-diaminopimelate. ATP + UDP-N-acetylmuramoyl-L-alanyl-D-glutamate + meso-2,6-Diaminoheptanedioate <=> ADP + Orthophosphate + UDP-N-acetylmuramoyl-L-alanyl-gamma-D-glutamyl-meso-2,6-diaminopimelate (R02788, EC 6.3.2.13). Catalysed by UDP-N-acetylmuramoyl-L-alanyl-D-glutamate--2,6-diaminopimelate ligase: M446_0260.
  UDP-N-acetylmuramoyl-L-alanyl-gamma-D-glutamyl-meso-2,6-diaminopimelate <=> UDP-N-acetylmuramoyl-L-alanyl-D-glutamyl-6-carboxy-L-lysyl-D-alanyl-D-alanine. ATP + UDP-N-acetylmuramoyl-L-alanyl-gamma-D-glutamyl-meso-2,6-diaminopimelate + D-Alanyl-D-alanine <=> ADP + Orthophosphate + UDP-N-acetylmuramoyl-L-alanyl-D-glutamyl-6-carboxy-L-lysyl-D-alanyl-D-alanine (R04617, EC 6.3.2.10). Catalysed by UDP-N-acetylmuramoyl-tripeptide--D-alanyl-D-alanine ligase: M446_0259.
  UDP-N-acetylmuramoyl-L-alanyl-D-glutamyl-6-carboxy-L-lysyl-D-alanyl-D-alanine <=> Undecaprenyl-diphospho-N-acetylmuramoyl-L-alanyl-D-glutamyl-meso-2,6-diaminopimeloyl-D-alanyl-D-alanine. UDP-N-acetylmuramoyl-L-alanyl-D-glutamyl-6-carboxy-L-lysyl-D-alanyl-D-alanine + di-trans,poly-cis-Undecaprenyl phosphate <=> UMP + Undecaprenyl-diphospho-N-acetylmuramoyl-L-alanyl-D-glutamyl-meso-2,6-diaminopimeloyl-D-alanyl-D-alanine (R05630, EC 2.7.8.13). Catalysed by phospho-N-acetylmuramoyl-pentapeptide-transferase: M446_0258.
  Undecaprenyl-diphospho-N-acetylmuramoyl-L-alanyl-D-glutamyl-meso-2,6-diaminopimeloyl-D-alanyl-D-alanine <=> Undecaprenyl-diphospho-N-acetylmuramoyl-(N-acetylglucosamine)-L-alanyl-D-glutamyl-meso-2,6-diaminopimeloyl-D-alanyl-D-alanine. Undecaprenyl-diphospho-N-acetylmuramoyl-L-alanyl-D-glutamyl-meso-2,6-diaminopimeloyl-D-alanyl-D-alanine + UDP-N-acetyl-alpha-D-glucosamine <=> Undecaprenyl-diphospho-N-acetylmuramoyl-(N-acetylglucosamine)-L-alanyl-D-glutamyl-meso-2,6-diaminopimeloyl-D-alanyl-D-alanine + UDP (R05032, EC 2.4.1.227). Catalysed by UDP-N-acetylglucosamine--N-acetylmuramyl-(pentapeptide) pyrophosphoryl-undecaprenol N-acetylglucosamine transferase: M446_6704.
  UDP-glucose <=> D-Glucose 1-phosphate. UDP-glucose + H2O <=> UMP + D-Glucose 1-phosphate (R00287, EC 3.6.1.9). Catalysed by nucleoside triphosphate diphosphatase: M446_5947.
  Sucrose <=> D-Glucose + D-Fructose. Sucrose + H2O <=> D-Fructose + D-Glucose (R00801, EC 3.2.1.20, 3.2.1.26). Catalysed by alpha-glucosidase: M446_3077, M446_3483, M446_4274; beta-fructofuranosidase: M446_3432.
  UDP-glucose <=> alpha,alpha'-Trehalose 6-phosphate. UDP-glucose + alpha-D-Glucose 6-phosphate <=> UDP + alpha,alpha'-Trehalose 6-phosphate (R02737, EC 2.4.1.15). Catalysed by trehalose 6-phosphate synthase: M446_6822.
  alpha,alpha'-Trehalose 6-phosphate <=> alpha,alpha-Trehalose. alpha,alpha'-Trehalose 6-phosphate + H2O <=> alpha,alpha-Trehalose + Orthophosphate (R02778, EC 3.1.3.12). Catalysed by trehalose 6-phosphate phosphatase: M446_3162.
  UDP-glucose <=> Cellulose. UDP-glucose + Cellulose <=> UDP + Cellulose (R02889, EC 2.4.1.12). Catalysed by cellulose synthase (UDP-forming): M446_0107.
  Cellulose <=> Cellodextrin. Cellulose + H2O <=> Cellulose + Cellodextrin (R11307, EC 3.2.1.4). Catalysed by endoglucanase: M446_1066, M446_1077, M446_1511, M446_1513, M446_3420.
  Cellodextrin <=> Cellobiose (R11308, EC 3.2.1.4). Catalysed by endoglucanase: M446_1066, M446_1077, M446_1511, M446_1513, M446_3420.
  D-Glucarate <=> 5-Dehydro-4-deoxy-D-glucarate. D-Glucarate <=> 5-Dehydro-4-deoxy-D-glucarate + H2O (R02752, EC 4.2.1.40). Catalysed by glucarate dehydratase: M446_6204.
  D-Glucarate <=> 2-Dehydro-3-deoxy-D-glucarate. D-Glucarate <=> 2-Dehydro-3-deoxy-D-glucarate + H2O (R08056, EC 4.2.1.40). Catalysed by glucarate dehydratase: M446_6204.
  O-Succinyl-L-homoserine <=> 2-Oxobutanoate. O-Succinyl-L-homoserine + H2O <=> 2-Oxobutanoate + Succinate + Ammonia (R00999, EC 2.5.1.48). Catalysed by cystathionine gamma-synthase: M446_1414, M446_3453.
  O-Succinyl-L-homoserine <=> L-Homocysteine. O-Succinyl-L-homoserine + Hydrogen sulfide <=> L-Homocysteine + Succinate (R01288, EC 2.5.1.48). Catalysed by cystathionine gamma-synthase: M446_1414, M446_3453.
  Toluate <=> cis-1,2-Dihydroxy-4-methylcyclohexa-3,5-diene-1-carboxylate. Toluate + Oxygen + NADPH + H+ <=> cis-1,2-Dihydroxy-4-methylcyclohexa-3,5-diene-1-carboxylate + NADP+ (R05291, EC 1.14.12.-). Catalysed by benzoate/toluate 1,2-dioxygenase subunit alpha: M446_1324; benzoate/toluate 1,2-dioxygenase subunit beta: M446_1325; benzoate/toluate 1,2-dioxygenase reductase component: M446_1326.
  cis-1,2-Dihydroxy-4-methylcyclohexa-3,5-diene-1-carboxylate <=> 4-Methylcatechol. cis-1,2-Dihydroxy-4-methylcyclohexa-3,5-diene-1-carboxylate + NADP+ <=> 4-Methylcatechol + CO2 + NADPH + H+ (R05293, EC 1.3.1.67). Catalysed by dihydroxycyclohexadiene carboxylate dehydrogenase: M446_1327.
  (Indol-3-yl)acetamide <=> Indole-3-acetate. (Indol-3-yl)acetamide + H2O <=> Indole-3-acetate + Ammonia (R03096, EC 3.5.1.4). Catalysed by amidase: M446_0555, M446_0600, M446_1681.
  (Indol-3-yl)acetamide <=> 3-Indoleacetonitrile. (Indol-3-yl)acetamide <=> 3-Indoleacetonitrile + H2O (R04020, EC 4.2.1.84). Catalysed by nitrile hydratase subunit alpha: M446_6960; nitrile hydratase subunit beta: M446_6961.
  3-Oxoadipate <=> 2-Maleylacetate. 3-Oxoadipate + NAD+ <=> 2-Maleylacetate + NADH + H+ (R02988, EC 1.3.1.32). Catalysed by maleylacetate reductase: M446_1960.
  3-Oxoadipate <=> 2-Maleylacetate. 3-Oxoadipate + NADP+ <=> 2-Maleylacetate + NADPH + H+ (R02989, EC 1.3.1.32). Catalysed by maleylacetate reductase: M446_1960.
  3-Hydroxyanthranilate <=> Cinnavalininate. 2 3-Hydroxyanthranilate + 4 Oxygen <=> Cinnavalininate + 2 Superoxide + 2 Hydrogen peroxide + 2 H+ (R02670, EC 1.11.1.6). Catalysed by catalase: M446_0995, M446_3285, M446_5946.

Name of this pathway: Metabolic pathways - Methylobacterium sp. 4-46
KEGG pathway met01100
